# Sulfur relay system - Helicobacter pylori 51
KEGG pathway hpd04122
Organism: Helicobacter pylori 51 (Prokaryotes > Bacteria > Campylobacterota > Helicobacter)
Genes are placed on KEGG's reference pathway by orthology. The organism may not use every step.
Class: Genetic Information Processing > Folding, sorting and degradation

## Interactions and regulation (reference wiring, genes placed by orthology)
* Key: -> activation, -| inhibition, => induced expression, =| repressed expression, --- binding, -+- dissociation, ..> indirect effect, -/- lost interaction, ... state change.
* moaD -> moaE

## Genes
* iscS (KHP_0220): cysteine desulfurase [K04487; EC 2.8.1.7]
* KHP_0011: hypothetical protein [K00566; EC 2.8.1.13]
* trmU (KHP_1227): tRNA (5-methylaminomethyl-2-thiouridylate)-methyltransferase [K00566; EC 2.8.1.13]
* moaE (KHP_0528): molybdopterin converting factor subunit 2 [K03635; EC 2.8.1.12]
* moaA (KHP_0559): molybdenum cofactor biosynthesis protein A [K03639; EC 4.1.99.22]
* moaD (KHP_0527): molybdopterin converting factor subunit 1 [K03636]
* moaC (KHP_0530): molybdenum cofactor biosynthesis protein C [K03637; EC 4.6.1.17]
